1618571.0 (lanl/friendlyNets): Transport
Organism: Candidatus Woesebacteria bacterium GW2011_GWB1_38_8b
72 reactions and 3 genes.
The model file names no subsystems; reactions are grouped by the subsystem or pathway that their identifiers have in BiGG, VMH, KEGG or MetaCyc, so a group may be only a fragment of its pathway.

1. Lead (Pb+2) ABC transporter (rxn10344_c0)
   Pb [cytosol] + H2O [cytosol] + ATP [cytosol] → Pb [extracellular space] + ADP [cytosol] + Phosphate [cytosol] + H+ [cytosol]
   Genes: MCX6706019.1

2. Cadmium-translocating P-type ATPase (rxn05516_c0), EC 3.6.3.3, 3.6.3.46, 3.A.3.-.-
   Cd2+ [cytosol] + H2O [cytosol] + ATP [cytosol] → Cd2+ [extracellular space] + ADP [cytosol] + Phosphate [cytosol] + H+ [cytosol]
   Genes: MCX6706019.1

3. zinc transport via ABC system (rxn05150_c0), EC 3.A.1.15.-, 7.2.2.s
   Zn2+ [extracellular space] + H2O [cytosol] + ATP [cytosol] → Zn2+ [cytosol] + ADP [cytosol] + Phosphate [cytosol] + H+ [cytosol]
   Genes: MCX6706502.1

4. L-lactate reversible transport via proton symport (rxn05602_c0)
   H+ [extracellular space] + L-Lactate [extracellular space] ⇌ L-Lactate [cytosol] + H+ [cytosol]
   Genes: MCX6706360.1

5. Mercury (Hg+2) ABC transporter (periplasm) (rxn08715_c0)
   Hg2+ [cytosol] + H2O [cytosol] + ATP [cytosol] → Hg2+ [extracellular space] + ADP [cytosol] + Phosphate [cytosol] + H+ [cytosol]
   Genes: MCX6706019.1

6. H2Ot5 (rxn05319_c0)
   H2O [cytosol] → H2O [extracellular space]

7. Mg2+-importing ATPase (rxn08924_c0), EC 3.6.3.2, 7.2.2.m
   Mg [extracellular space] + H2O [cytosol] + ATP [cytosol] → Mg [cytosol] + ADP [cytosol] + Phosphate [cytosol] + H+ [cytosol]

8. ATP phosphohydrolase (ferric-ion-transporting) (rxn05195_c0), EC 3.6.3.30, 7.2.2.e
   fe3 [extracellular space] + H2O [cytosol] + ATP [cytosol] → fe3 [cytosol] + ADP [cytosol] + Phosphate [cytosol] + H+ [cytosol]

9. CO2 transporter via diffusion (rxn05467_c0)
   CO2 [extracellular space] ⇌ CO2 [cytosol]

10. ADNt2r (rxn05318_c0)
   H+ [extracellular space] + Adenosine [extracellular space] → H+ [cytosol] + Adenosine [cytosol]

11. ornithine transport via diffusion (extracellular to periplasm) (rxn09048_c0)
   Ornithine [extracellular space] → Ornithine [cytosol]

12. 4-Hydroxybenzoate transport via proton symport (rxn12549_c0)
   H+ [extracellular space] + 4-Hydroxybenzoate [extracellular space] → 4-Hydroxybenzoate [cytosol] + H+ [cytosol]

13. AMP transport in/out via proton symport (rxn05497_c0)
   AMP [extracellular space] + H+ [extracellular space] → AMP [cytosol] + H+ [cytosol]

14. CoA transporter (rxn10832_c0)
   CoA [extracellular space] → CoA [cytosol]

15. Glycogen transport via proton symport (rxn12627_c0)
   H+ [extracellular space] + Glycogen [extracellular space] → Glycogen [cytosol] + H+ [cytosol]

16. Dipeptide transport via ABC system (ala-thr) (rxn05545_c0), EC 3.A.1.5.-
   H2O [cytosol] + ATP [cytosol] + ala-L-Thr-L [extracellular space] → ADP [cytosol] + Phosphate [cytosol] + H+ [cytosol] + ala-L-Thr-L [cytosol]

17. calcium transport in/out via proton antiporter (rxn05514_c0), EC 2.A.19.-.-
   Ca2+ [extracellular space] + H+ [cytosol] → Ca2+ [cytosol] + H+ [extracellular space]

18. GTP transport via diffusion (extracellular to periplasm) (rxn08680_c0)
   GTP [extracellular space] → GTP [cytosol]

19. Trimetaphosphate transport in via proton symport (rxn05722_c0)
   H+ [extracellular space] + Thiamine phosphate [extracellular space] → Thiamine phosphate [cytosol] + H+ [cytosol]

20. Fatty acid (dodecanoate) transport via facilitated irreversible diffusion (extracellular to periplasm) (rxn08318_c0)
   ddca [extracellular space] → ddca [cytosol]

21. oligopeptide-transporting ATPase (rxn05535_c0), EC 3.6.3.23, 3.A.1.5.-
   H2O [cytosol] + ATP [cytosol] + Gly-Met [extracellular space] → ADP [cytosol] + Phosphate [cytosol] + H+ [cytosol] + Gly-Met [cytosol]

22. Transport of 7,8-diaminononanoate, extracellular (rxn09689_c0)
   7-8-Diaminononanoate [cytosol] + H+ [cytosol] → H+ [extracellular space] + 7-8-Diaminononanoate [extracellular space]

23. S-adenosylmethionine permease SAM3 (rxn09696_c0)
   S-Adenosyl-L-methionine [extracellular space] + H+ [extracellular space] → S-Adenosyl-L-methionine [cytosol] + H+ [cytosol]

24. UMP transport in via proton symport (rxn05665_c0)
   H+ [extracellular space] + UMP [extracellular space] → H+ [cytosol] + UMP [cytosol]

25. Dinucleoside transport (dGTP) (rxn12648_c0)
   dGTP [extracellular space] → dGTP [cytosol]

26. Transport of deoxycytidine, extracellular (rxn05205_c0)
   H+ [extracellular space] + Deoxycytidine [extracellular space] → H+ [cytosol] + Deoxycytidine [cytosol]

27. Branched chain amino acid:H+ symporter (Isoleucine) (rxn05244_c0)
   H+ [extracellular space] + L-Isoleucine [extracellular space] → H+ [cytosol] + L-Isoleucine [cytosol]

28. dTTP reversible uniport (rxn09686_c0)
   TTP [extracellular space] → TTP [cytosol]

29. ARGt2 (rxn05303_c0)
   L-Arginine [extracellular space] + H+ [extracellular space] → L-Arginine [cytosol] + H+ [cytosol]

30. N-Acetyl-D-glucosamine transport via PEP:Pyr PTS (rxn05485_c0)
   Phosphoenolpyruvate [cytosol] + N-Acetyl-D-glucosamine [extracellular space] → Pyruvate [cytosol] + N-Acetyl-D-glucosamine 6-phosphate [cytosol]

31. deoxyguanosine transport in via proton symport (periplasm) (rxn08323_c0)
   H+ [extracellular space] + Deoxyguanosine [extracellular space] → H+ [cytosol] + Deoxyguanosine [cytosol]

32. oligopeptide-transporting ATPase (rxn05547_c0), EC 3.6.3.23, 3.A.1.5.-
   H2O [cytosol] + ATP [cytosol] + Gly-Gln [extracellular space] → ADP [cytosol] + Phosphate [cytosol] + H+ [cytosol] + Gly-Gln [cytosol]

33. riboflavin transport in via proton symport (rxn05645_c0)
   H+ [extracellular space] + Riboflavin [extracellular space] → H+ [cytosol] + Riboflavin [cytosol]

34. Heme transport via ABC system (rxn05148_c0)
   H2O [cytosol] + ATP [cytosol] + Heme [extracellular space] → ADP [cytosol] + Phosphate [cytosol] + Heme [cytosol] + H+ [cytosol]

35. CMP transport in/out via proton symport (rxn05525_c0)
   CMP [extracellular space] + H+ [extracellular space] → CMP [cytosol] + H+ [cytosol]

36. cytosine transport in via proton symport (rxn05527_c0)
   H+ [extracellular space] + Cytosine [extracellular space] → Cytosine [cytosol] + H+ [cytosol]

37. HISt2 (rxn05299_c0)
   H+ [extracellular space] + L-Histidine [extracellular space] → H+ [cytosol] + L-Histidine [cytosol]

38. GABA-specific permease (rxn09702_c0)
   H+ [extracellular space] + 5-Aminolevulinate [extracellular space] → H+ [cytosol] + 5-Aminolevulinate [cytosol]

39. acetoacetate transport via proton symport (rxn05484_c0)
   H+ [extracellular space] + Acetoacetate [extracellular space] → Acetoacetate [cytosol] + H+ [cytosol]

40. L-lysine transport in via proton symport (periplasm) (rxn08854_c0)
   L-Lysine [extracellular space] + H+ [extracellular space] → L-Lysine [cytosol] + H+ [cytosol]

41. chorismate transport in/out via proton symport (rxn05519_c0)
   H+ [extracellular space] + Chorismate [extracellular space] → Chorismate [cytosol] + H+ [cytosol]

42. L-tryptophan transport in via proton symport (rxn05663_c0), EC 2.A.3.1.-
   L-Tryptophan [extracellular space] + H+ [extracellular space] → L-Tryptophan [cytosol] + H+ [cytosol]

43. NADP transporter (rxn13360_c0)
   NADP [extracellular space] → NADP [cytosol]

44. Glycine betaine transport via proton symport, reversible (rxn05579_c0), EC 2.A.1.6.-
   H+ [extracellular space] + BET [extracellular space] → H+ [cytosol] + BET [cytosol]

45. Tetradecanoate transport via proton symport (rxn10163_c0)
   H+ [extracellular space] + Myristic acid [extracellular space] → Myristic acid [cytosol] + H+ [cytosol]

46. manganese transport in via proton symport (rxn05618_c0), EC 2.A.55.-.-
   Mn2+ [extracellular space] + H+ [extracellular space] → Mn2+ [cytosol] + H+ [cytosol]

47. cobalt (Co+2) transport via diffusion (extracellular to periplasm) (rxn08241_c0)
   Co2+ [extracellular space] → Co2+ [cytosol]

48. spermidine transport in via proton antiport (rxn05652_c0)
   H+ [cytosol] + Spermidine [extracellular space] → H+ [extracellular space] + Spermidine [cytosol]

49. Transport of a-ketoglutarate, extracellular (rxn05493_c0), EC 2.A.1.6.-
   2-Oxoglutarate [extracellular space] + H+ [extracellular space] → 2-Oxoglutarate [cytosol] + H+ [cytosol]

50. oligopeptide-transporting ATPase (rxn05544_c0), EC 3.6.3.23, 3.A.1.5.-
   H2O [cytosol] + ATP [cytosol] + Ala-Leu [extracellular space] → ADP [cytosol] + Phosphate [cytosol] + H+ [cytosol] + Ala-Leu [cytosol]

51. Transport of 8-amino-7-oxononanoate, extracellular (rxn09701_c0)
   H+ [extracellular space] + 8-Amino-7-oxononanoate [extracellular space] → H+ [cytosol] + 8-Amino-7-oxononanoate [cytosol]

52. Dinucleoside transport (dATP) (rxn12647_c0)
   dATP [extracellular space] → dATP [cytosol]

53. Dipeptide transport via ABC system (gly-pro-L) (rxn05538_c0), EC 3.A.1.5.-
   H2O [cytosol] + ATP [cytosol] + gly-pro-L [extracellular space] → ADP [cytosol] + Phosphate [cytosol] + H+ [cytosol] + gly-pro-L [cytosol]

54. TYRt6 (rxn05301_c0), EC 2.A.3.1.-
   H+ [extracellular space] + L-Tyrosine [extracellular space] → H+ [cytosol] + L-Tyrosine [cytosol]

55. M-diaminopimelic acid ABC transport (periplasm) (rxn08304_c0), EC 7.4.2.-
   H2O [cytosol] + ATP [cytosol] + meso-2,6-Diaminopimelate [extracellular space] → ADP [cytosol] + Phosphate [cytosol] + H+ [cytosol] + meso-2,6-Diaminopimelate [cytosol]

56. potassium transport out via proton antiport (rxn05596_c0), EC 2.A.37.-.-
   H+ [cytosol] + K+ [extracellular space] → H+ [extracellular space] + K+ [cytosol]

57. L-valine transport in via proton symport (rxn05669_c0)
   H+ [extracellular space] + L-Valine [extracellular space] → H+ [cytosol] + L-Valine [cytosol]

58. folate transport via proton simport (rxn05255_c0)
   H+ [extracellular space] + Folate [extracellular space] → H+ [cytosol] + Folate [cytosol]

59. Dipeptide transport via ABC system (met-ala) (rxn05536_c0), EC 3.A.1.5.-
   H2O [cytosol] + ATP [cytosol] + met-L-ala-L [extracellular space] → ADP [cytosol] + Phosphate [cytosol] + H+ [cytosol] + met-L-ala-L [cytosol]

60. Dipeptide transport via ABC system (gly-asn) (rxn05546_c0), EC 3.A.1.5.-
   H2O [cytosol] + ATP [cytosol] + gly-asn-L [extracellular space] → ADP [cytosol] + Phosphate [cytosol] + H+ [cytosol] + gly-asn-L [cytosol]

61. PHEt6 (rxn05306_c0), EC 2.A.3.1.-
   L-Phenylalanine [extracellular space] + H+ [extracellular space] → L-Phenylalanine [cytosol] + H+ [cytosol]

62. 1,2 diacylglycerol transport via flipping (periplasm to cytoplasm, n-C18:0) (rxn07917_c0)
   1,2-Diacyl-sn-glycerol dioctadecanoyl [extracellular space] → 1,2-Diacyl-sn-glycerol dioctadecanoyl [cytosol]

63. Reduced glutathione via ABC system (periplasm) (rxn08676_c0), EC 7.4.2.i
   H2O [cytosol] + ATP [cytosol] + GSH [extracellular space] → ADP [cytosol] + Phosphate [cytosol] + GSH [cytosol] + H+ [cytosol]

64. D-alanyl-D-alanine (DalaDala) transport via ABC system (periplasm) (rxn08098_c0), EC 3.6.3.23
   H2O [cytosol] + ATP [cytosol] + Ala-Ala [extracellular space] → ADP [cytosol] + Phosphate [cytosol] + H+ [cytosol] + Ala-Ala [cytosol]

65. Chloride/proton antiport (rxn08233_c0)
   H+ [cytosol] + 2 Cl- [extracellular space] → H+ [extracellular space] + 2 Cl- [cytosol]

66. magnesium (Mg+2) transport in/out via proton antiport (periplasm) (rxn08921_c0)
   2 H+ [cytosol] + Mg [extracellular space] → 2 H+ [extracellular space] + Mg [cytosol]

67. TRANS-RXNBWI-115525 (rxn29260_c0)
   H+ [cytosol] + fe3 [extracellular space] → H+ [extracellular space] + fe3 [cytosol]

68. Transport of Fe2+ (rxn08473_c0)
   H+ [extracellular space] + Fe2+ [extracellular space] → H+ [cytosol] + Fe2+ [cytosol]

69. Copper transport via ABC system (rxn10481_c0)
   Cu2+ [extracellular space] + H2O [cytosol] + ATP [cytosol] → Cu2+ [cytosol] + ADP [cytosol] + Phosphate [cytosol] + H+ [cytosol]
   Genes: MCX6706019.1

70. Copper-transporting ATPase (rxn05528_c0), EC 3.6.3.-, 3.6.3.4, 3.A.3.-.-
   H2O [cytosol] + ATP [cytosol] + Cu2+ [cytosol] → ADP [cytosol] + Phosphate [cytosol] + Cu2+ [extracellular space] + H+ [cytosol]
   Genes: MCX6706019.1

71. cytochrome-aa oxidase (2 protons translocated) (rxn14424_c0)
   cytochrome-aa-red [cytosol] + 0.5 O2 [cytosol] + 4 H+ [cytosol] → cytochrome-aa-ox [cytosol] + H2O [cytosol] + 2 H+ [extracellular space]

72. cytochrome-aa reductase (menaquinol: 2 protons) (rxn14423_c0)
   Menaquinol 8 [cytosol] + cytochrome-aa-ox [cytosol] → 2 H+ [extracellular space] + Menaquinone 8 [cytosol] + cytochrome-aa-red [cytosol]

Genes: MCX6706019.1, MCX6706502.1, MCX6706360.1